Metabolic pathways - Streptomyces inhibens (part 3 of 10)
KEGG pathway sine01100
Organism: Streptomyces inhibens (Prokaryotes > Bacteria > Actinomycetota > Streptomyces)
Derived from the reference map by orthology, which does not show that the pathway is active here.

[Menaquinone biosynthesis, futalosine pathway (module M00930, complete in this genome)]
5. Dehypoxanthine futalosine <=> Cyclic dehypoxanthine futalosine. Dehypoxanthine futalosine + S-Adenosyl-L-methionine <=> Cyclic dehypoxanthine futalosine + 5'-Deoxyadenosine + L-Methionine (R08588, EC 1.21.98.1). Catalysed by cyclic dehypoxanthinyl futalosine synthase: mqnC (KI385_20965).
6. Cyclic dehypoxanthine futalosine <=> 1,4-Dihydroxy-6-naphthoate. Cyclic dehypoxanthine futalosine <=> 1,4-Dihydroxy-6-naphthoate + Glycerone (R08589, EC 4.1.99.29). Catalysed by 5,8-dihydroxy-2-naphthoate synthase: KI385_27240.

[Ornithine-ammonia cycle (module M00978, complete in this genome)]
1. Ammonia <=> L-Glutamine. ATP + L-Glutamate + Ammonia <=> ADP + Orthophosphate + L-Glutamine (R00253, EC 6.3.1.2). Catalysed by glutamine synthetase: KI385_10175, glnA (KI385_13585), KI385_13670, KI385_13815, KI385_15835, KI385_37065.
2. L-Glutamine <=> Carbamoyl phosphate. 2 ATP + L-Glutamine + HCO3- + H2O <=> 2 ADP + Orthophosphate + L-Glutamate + Carbamoyl phosphate (R00575, EC 6.3.5.5). Catalysed by carbamoyl-phosphate synthase large subunit: carB (KI385_09475); carbamoyl-phosphate synthase small subunit: carA (KI385_09480).
3. Carbamoyl phosphate <=> L-Citrulline. Carbamoyl phosphate + L-Ornithine <=> Orthophosphate + L-Citrulline (R01398, EC 2.1.3.3). Catalysed by ornithine carbamoyltransferase: argF (KI385_22270), argF (KI385_33585).
4. L-Citrulline <=> N-(L-Arginino)succinate. ATP + L-Citrulline + L-Aspartate <=> AMP + Diphosphate + N-(L-Arginino)succinate (R01954, EC 6.3.4.5). Catalysed by argininosuccinate synthase: argG (KI385_00145), KI385_09945, argG (KI385_43745).
5. N-(L-Arginino)succinate <=> L-Arginine. N-(L-Arginino)succinate <=> Fumarate + L-Arginine (R01086, EC 4.3.2.1). Catalysed by argininosuccinate lyase: argH (KI385_09940).
6. L-Arginine <=> CO2 + Ammonia. L-Arginine + 2 H2O <=> L-Ornithine + CO2 + 2 Ammonia (R13308, EC 3.5.3.27). Catalysed by arginine dihydrolase: KI385_24530.

[Guanine ribonucleotide biosynthesis, IMP => GDP,GTP (module M00050, complete in this genome)]
1. IMP <=> Xanthosine 5'-phosphate. IMP + NAD+ + H2O <=> Xanthosine 5'-phosphate + NADH + H+ (R01130, EC 1.1.1.205). Catalysed by IMP dehydrogenase: KI385_20140, guaB (KI385_20145).
2. Xanthosine 5'-phosphate <=> GMP. ATP + Xanthosine 5'-phosphate + Ammonia <=> AMP + Diphosphate + GMP (R01230, EC 6.3.5.2). Catalysed by GMP synthase (glutamine-hydrolysing): guaA (KI385_27615). Alternatively: ATP + Xanthosine 5'-phosphate + L-Glutamine + H2O <=> AMP + Diphosphate + GMP + L-Glutamate (R01231, EC 6.3.5.2). Catalysed by GMP synthase (glutamine-hydrolysing): guaA.
3. GMP <=> GDP. ATP + GMP <=> ADP + GDP (R00332, EC 2.7.4.8). Catalysed by guanylate kinase: gmk (KI385_09455).
4. GDP <=> GTP. ATP + GDP <=> ADP + GTP (R00330, EC 2.7.4.6). Catalysed by nucleoside-diphosphate kinase: ndk.

[Pyrimidine ribonucleotide biosynthesis, UMP => UDP/UTP,CDP/CTP (module M00052, complete in this genome)]
1. UMP <=> UDP. ATP + UMP <=> ADP + UDP (R00158, EC 2.7.4.22). Catalysed by uridylate kinase: pyrH (KI385_31900).
2. UDP <=> UTP. ATP + UDP <=> ADP + UTP (R00156, EC 2.7.4.6). Catalysed by nucleoside-diphosphate kinase: ndk.
3. UTP <=> CTP. ATP + UTP + Ammonia <=> ADP + Orthophosphate + CTP (R00571, EC 6.3.4.2). Catalysed by CTP synthase: KI385_11380. Alternatively: ATP + UTP + L-Glutamine + H2O <=> ADP + Orthophosphate + CTP + L-Glutamate (R00573, EC 6.3.4.2). Catalysed by CTP synthase: KI385_11380.
4. CTP <=> CDP. ATP + CDP <=> ADP + CTP (R00570, EC 2.7.4.6). Catalysed by nucleoside-diphosphate kinase: ndk.

[Ectoine biosynthesis, aspartate => ectoine (module M00033, complete in this genome)]
1. L-Aspartate <=> 4-Phospho-L-aspartate. Reaction R00480 (KI385_24745), as in step 1 of module M00016.
2. 4-Phospho-L-aspartate <=> L-Aspartate 4-semialdehyde. Reaction R02291 (KI385_16535, KI385_24750), as in step 2 of module M00016.
3. L-Aspartate 4-semialdehyde <=> L-2,4-Diaminobutanoate. L-Glutamate + L-Aspartate 4-semialdehyde <=> 2-Oxoglutarate + L-2,4-Diaminobutanoate (R06977, EC 2.6.1.76). Catalysed by diaminobutyrate-2-oxoglutarate transaminase: ectB (KI385_04770), ectB (KI385_11960), KI385_32685.
4. L-2,4-Diaminobutanoate <=> N(gamma)-Acetyldiaminobutyrate. L-2,4-Diaminobutanoate + Acetyl-CoA <=> N(gamma)-Acetyldiaminobutyrate + CoA (R06978, EC 2.3.1.178). Catalysed by L-2,4-diaminobutyric acid acetyltransferase: ectA (KI385_11955).
5. N(gamma)-Acetyldiaminobutyrate <=> Ectoine. N(gamma)-Acetyldiaminobutyrate <=> H2O + Ectoine (R06979, EC 4.2.1.108). Catalysed by L-ectoine synthase: KI385_11965.

[Coenzyme A biosynthesis, pantothenate => CoA (module M00120, complete in this genome)]
1. Pantothenate <=> D-4'-Phosphopantothenate. ATP + Pantothenate <=> ADP + D-4'-Phosphopantothenate (R03018, EC 2.7.1.33). Catalysed by type I pantothenate kinase: coaA (KI385_20315); type III pantothenate kinase: KI385_25915.
2. D-4'-Phosphopantothenate <=> (R)-4'-Phosphopantothenoyl-L-cysteine. CTP + D-4'-Phosphopantothenate + L-Cysteine <=> CMP + Diphosphate + (R)-4'-Phosphopantothenoyl-L-cysteine (R04231, EC 6.3.2.5). Catalysed by phosphopantothenoylcysteine decarboxylase / phosphopantothenate---cysteine ligase: coaBC (KI385_09445).
3. (R)-4'-Phosphopantothenoyl-L-cysteine <=> Pantetheine 4'-phosphate. (R)-4'-Phosphopantothenoyl-L-cysteine <=> Pantetheine 4'-phosphate + CO2 (R03269, EC 4.1.1.36). Catalysed by phosphopantothenoylcysteine decarboxylase / phosphopantothenate---cysteine ligase: coaBC.
4. Pantetheine 4'-phosphate <=> Dephospho-CoA. ATP + Pantetheine 4'-phosphate <=> Diphosphate + Dephospho-CoA (R03035, EC 2.7.7.3). Catalysed by pantetheine-phosphate adenylyltransferase: coaD (KI385_31630).
5. Dephospho-CoA <=> CoA. ATP + Dephospho-CoA <=> ADP + CoA (R00130, EC 2.7.1.24). Catalysed by dephospho-CoA kinase: coaE (KI385_12475).

[Biotin biosynthesis, pimeloyl-ACP/CoA => biotin (module M00123, complete in this genome)]
1. Pimeloyl-[acyl-carrier protein] <=> 8-Amino-7-oxononanoate. Pimeloyl-[acyl-carrier protein] + L-Alanine <=> 8-Amino-7-oxononanoate + Acyl-carrier protein + CO2 (R10124, EC 2.3.1.47). Catalysed by 8-amino-7-oxononanoate synthase: KI385_39820.
2. New starting compound: Pimeloyl-CoA <=> 8-Amino-7-oxononanoate. Pimeloyl-CoA + L-Alanine <=> 8-Amino-7-oxononanoate + CoA + CO2 (R03210, EC 2.3.1.47). Catalysed by 8-amino-7-oxononanoate synthase: KI385_39820.
3. 8-Amino-7-oxononanoate <=> 7,8-Diaminononanoate. S-Adenosyl-L-methionine + 8-Amino-7-oxononanoate <=> S-Adenosyl-4-methylthio-2-oxobutanoate + 7,8-Diaminononanoate (R03231, EC 2.6.1.62). Catalysed by adenosylmethionine---8-amino-7-oxononanoate aminotransferase: KI385_39810.
4. 7,8-Diaminononanoate <=> Dethiobiotin. ATP + 7,8-Diaminononanoate + CO2 <=> ADP + Orthophosphate + Dethiobiotin (R03182, EC 6.3.3.3). Catalysed by dethiobiotin synthetase: bioD (KI385_39805).
5. Dethiobiotin <=> Biotin. Dethiobiotin + Sulfur donor + 2 S-Adenosyl-L-methionine + 2 e- + 2 H+ <=> Biotin + 2 L-Methionine + 2 5'-Deoxyadenosine (R01078, EC 2.8.1.6). Catalysed by biotin synthase: bioB (KI385_39815).

[Assimilatory sulfate reduction, sulfate => H2S (module M00176, complete in this genome)]
1. Sulfate <=> Adenylyl sulfate. ATP + Sulfate <=> Diphosphate + Adenylyl sulfate (R00529, EC 2.7.7.4). Catalysed by sulfate adenylyltransferase subunit 1: KI385_33305, KI385_34510, KI385_35175; sulfate adenylyltransferase subunit 2: cysD (KI385_33310), cysD (KI385_34515), cysD (KI385_35170).
2. Adenylyl sulfate <=> 3'-Phosphoadenylyl sulfate. ATP + Adenylyl sulfate <=> ADP + 3'-Phosphoadenylyl sulfate (R00509, EC 2.7.1.25). Catalysed by adenylylsulfate kinase: cysC (KI385_33315), cysC (KI385_34520), cysC (KI385_35165).
3. 3'-Phosphoadenylyl sulfate <=> Sulfite. Thioredoxin + 3'-Phosphoadenylyl sulfate <=> Thioredoxin disulfide + Sulfite + Adenosine 3',5'-bisphosphate (R02021, EC 1.8.4.8). Catalysed by phosphoadenosine phosphosulfate reductase: KI385_34525.
4. Sulfite <=> Hydrogen sulfide. Hydrogen sulfide + 3 NADP+ + 3 H2O <=> Sulfite + 3 NADPH + 3 H+ (R00858, EC 1.8.1.2). Catalysed by sulfite reductase (NADPH) flavoprotein alpha-component: KI385_07945. Alternatively: Hydrogen sulfide + 6 Oxidized ferredoxin + 3 H2O <=> Sulfite + 6 Reduced ferredoxin + 6 H+ (R00859, EC 1.8.7.1). Catalysed by sulfite reductase (ferredoxin): KI385_34535.

[Deferoxamine biosynthesis, lysine => deferoxamine E/B (module M01053, complete in this genome)]
1. L-Lysine <=> Cadaverine. L-Lysine <=> Cadaverine + CO2 (R00462, EC 4.1.1.18). Catalysed by lysine decarboxylase: KI385_11500.
2. Cadaverine <=> N-Hydroxycadaverine. Cadaverine + FADH2 + Oxygen <=> N-Hydroxycadaverine + FAD + H2O (R13598, EC 1.14.13.-). Catalysed by putrescine/cadaverine/1,3-diaminopropane N-hydroxylase: KI385_11505, KI385_12605.
3. N-Hydroxycadaverine <=> N1-Hydroxy-N1-succinylcadaverine. N-Hydroxycadaverine + Succinyl-CoA <=> N1-Hydroxy-N1-succinylcadaverine + CoA (R13599, EC 2.3.1.-). Catalysed by hydroxycadaverine acyltransferase: KI385_11510.
4. N1-Hydroxy-N1-succinylcadaverine <=> Desferrioxamine G1. 3 N1-Hydroxy-N1-succinylcadaverine + ATP <=> Desferrioxamine G1 + Diphosphate + AMP + H2O (R13601, EC 6.3.2.-). Catalysed by desferrioxamine E synthetase: KI385_11515.
5. Desferrioxamine G1 <=> Desferrioxamine E. Desferrioxamine G1 + ATP <=> Desferrioxamine E + Diphosphate + AMP (R13602, EC 2.3.1.-). Catalysed by desferrioxamine E synthetase: KI385_11515.
6. From the product of step 2: N-Hydroxycadaverine <=> N-Hydroxy-N-acetylcadaverine. N-Hydroxycadaverine + Acetyl-CoA <=> N-Hydroxy-N-acetylcadaverine + CoA (R13600). Catalysed by hydroxycadaverine acyltransferase: KI385_11510.
7. N-Hydroxy-N-acetylcadaverine + N1-Hydroxy-N1-succinylcadaverine <=> Deferoxamine. Reaction R13603. No gene is listed for this step.

[GABA (gamma-Aminobutyrate) shunt (module M00027, complete in this genome)]
1. L-Glutamate <=> 4-Aminobutanoate. L-Glutamate <=> 4-Aminobutanoate + CO2 (R00261, EC 4.1.1.15). Catalysed by glutamate decarboxylase: KI385_25630.
2. 4-Aminobutanoate <=> Succinate semialdehyde. 4-Aminobutanoate + 2-Oxoglutarate <=> Succinate semialdehyde + L-Glutamate (R01648, EC 2.6.1.19). Catalysed by 4-aminobutyrate aminotransferase: KI385_35680; 4-aminobutyrate aminotransferase / (S)-3-amino-2-methylpropionate transaminase / 5-aminovalerate transaminase: gabT (KI385_32045).
3. Succinate semialdehyde <=> Succinate. Succinate semialdehyde + NAD+ + H2O <=> Succinate + NADH + H+ (R00713, EC 1.2.1.16). Catalysed by succinate-semialdehyde dehydrogenase / glutarate-semialdehyde dehydrogenase: KI385_22535, KI385_27595, KI385_37120. Alternatively: Succinate semialdehyde + NADP+ + H2O <=> Succinate + NADPH + H+ (R00714, EC 1.2.1.16, 1.2.1.79). Catalysed by succinate-semialdehyde dehydrogenase / glutarate-semialdehyde dehydrogenase: KI385_22535, KI385_27595, KI385_37120.

[Methionine degradation (module M00035, complete in this genome)]
1. L-Methionine <=> S-Adenosyl-L-methionine. Orthophosphate + Diphosphate + S-Adenosyl-L-methionine <=> ATP + L-Methionine + H2O (R00177, EC 2.5.1.6). Catalysed by S-adenosylmethionine synthetase: metK (KI385_09440), metK (KI385_35115).
2. S-Adenosyl-L-methionine <=> S-Adenosyl-L-homocysteine. S-Adenosyl-L-methionine + DNA cytosine <=> S-Adenosyl-L-homocysteine + 5-Methylcytosine in DNA (R04858, EC 2.1.1.37). Catalysed by DNA (cytosine-5)-methyltransferase 1: KI385_21470.
3. S-Adenosyl-L-homocysteine <=> L-Homocysteine. S-Adenosyl-L-homocysteine + H2O <=> Adenosine + L-Homocysteine (R00192, EC 3.13.2.1). Catalysed by adenosylhomocysteinase: KI385_14400, ahcY (KI385_18395), ahcY (KI385_35105).
4. L-Serine + L-Homocysteine <=> L-Cystathionine. L-Serine + L-Homocysteine <=> L-Cystathionine + H2O (R01290, EC 4.2.1.22). Catalysed by cystathionine beta-synthase: KI385_18755.

[Adenine ribonucleotide biosynthesis, IMP => ADP,ATP (module M00049, complete in this genome)]
1. IMP <=> N6-(1,2-Dicarboxyethyl)-AMP. GTP + IMP + L-Aspartate <=> GDP + Orthophosphate + N6-(1,2-Dicarboxyethyl)-AMP (R01135, EC 6.3.4.4). Catalysed by adenylosuccinate synthase: KI385_07380, KI385_21825.
2. N6-(1,2-Dicarboxyethyl)-AMP <=> AMP. N6-(1,2-Dicarboxyethyl)-AMP <=> Fumarate + AMP (R01083, EC 4.3.2.2). Catalysed by adenylosuccinate lyase: purB.
3. AMP <=> ADP. ATP + AMP <=> 2 ADP (R00127, EC 2.7.4.3). Catalysed by adenylate kinase: KI385_20395.
4. ADP <=> ATP. ATP + NDP <=> ADP + Nucleoside triphosphate (R00331, EC 2.7.4.6). Catalysed by nucleoside-diphosphate kinase: ndk.

[Betaine biosynthesis, choline => betaine (module M00555, complete in this genome)]
1. Choline <=> Betaine aldehyde. Choline + Oxygen <=> Betaine aldehyde + Hydrogen peroxide (R01022, EC 1.1.3.17). Catalysed by choline oxidase: KI385_05940, KI385_36285.
2. Betaine aldehyde <=> Betaine. Betaine aldehyde + NAD+ + H2O <=> Betaine + NADH + 2 H+ (R02565, EC 1.2.1.8). Catalysed by betaine-aldehyde dehydrogenase: KI385_05950, KI385_27970, KI385_31975, KI385_32010, KI385_36295. Alternatively: Betaine aldehyde + NADP+ + H2O <=> Betaine + NADPH + 2 H+ (R02566, EC 1.2.1.8). Catalysed by betaine-aldehyde dehydrogenase: KI385_05950, KI385_27970, KI385_31975, KI385_32010, KI385_36295. Alternatively: Betaine aldehyde + Oxygen + H2O <=> Betaine + Hydrogen peroxide (R08211, EC 1.1.3.17). Catalysed by choline oxidase: KI385_05940, KI385_36285.

[Glycine cleavage system (module M00621, complete in this genome)]
1. Glycine + Lipoylprotein <=> [Protein]-S8-aminomethyldihydrolipoyllysine + CO2 (R03425, EC 1.4.4.2). Catalysed by glycine cleavage system P protein (glycine dehydrogenase): gcvP (KI385_07275).
2. [Protein]-S8-aminomethyldihydrolipoyllysine + Tetrahydrofolate <=> Dihydrolipoylprotein + 5,10-Methylenetetrahydrofolate + Ammonia (R04125, EC 2.1.2.10). Catalysed by glycine cleavage system T protein (aminomethyltransferase): gcvT (KI385_31015).
3. Dihydrolipoylprotein <=> Lipoylprotein. Dihydrolipoylprotein + NAD+ <=> Lipoylprotein + NADH + H+ (R03815, EC 1.8.1.4). Catalysed by dihydrolipoyl dehydrogenase: lpdA.
4. From the substrate of step 2: Glycine + Tetrahydrofolate <=> Ammonia + 5,10-Methylenetetrahydrofolate. Glycine + Tetrahydrofolate + NAD+ <=> 5,10-Methylenetetrahydrofolate + Ammonia + CO2 + NADH + H+ (R01221, EC 1.4.1.27). Catalysed by glycine cleavage system P protein (glycine dehydrogenase): gcvP; dihydrolipoyl dehydrogenase: lpdA; glycine cleavage system T protein (aminomethyltransferase): gcvT; glycine cleavage system H protein: gcvH (KI385_31010).

[Galactose degradation, Leloir pathway, galactose => alpha-D-glucose-1P (module M00632, complete in this genome)]
1. D-Galactose <=> alpha-D-Galactose (R10619, EC 5.1.3.3). Catalysed by aldose 1-epimerase: KI385_15185, KI385_21900.
2. alpha-D-Galactose <=> alpha-D-Galactose 1-phosphate. ATP + alpha-D-Galactose <=> ADP + alpha-D-Galactose 1-phosphate (R01092, EC 2.7.1.6). Catalysed by galactokinase: galK (KI385_19085).
3. alpha-D-Galactose 1-phosphate + UDP-glucose <=> UDP-alpha-D-galactose + D-Glucose 1-phosphate. UDP-glucose + alpha-D-Galactose 1-phosphate <=> D-Glucose 1-phosphate + UDP-alpha-D-galactose (R00955, EC 2.7.7.12). Catalysed by UDPglucose--hexose-1-phosphate uridylyltransferase: galT (KI385_19095).
4. UDP-alpha-D-galactose <=> UDP-glucose. UDP-glucose <=> UDP-alpha-D-galactose (R00291, EC 5.1.3.2). Catalysed by UDP-glucose 4-epimerase: galE (KI385_18215), galE (KI385_19090), KI385_21340.

[Leucine biosynthesis, 2-oxoisovalerate => 2-oxoisocaproate (module M00432, complete in this genome)]
1. 3-Methyl-2-oxobutanoic acid + Acetyl-CoA <=> alpha-Isopropylmalate. alpha-Isopropylmalate + CoA <=> Acetyl-CoA + 3-Methyl-2-oxobutanoic acid + H2O (R01213, EC 2.3.3.13). Catalysed by 2-isopropylmalate synthase: leuA (KI385_15985), cimA (KI385_31405), leuA (KI385_40080).
2. alpha-Isopropylmalate => (2R,3S)-3-Isopropylmalate. alpha-Isopropylmalate <=> 2-Isopropylmaleate + H2O (R03968, EC 4.2.1.33). Catalysed by 3-isopropylmalate/(R)-2-methylmalate dehydratase large subunit: leuC (KI385_31545); 3-isopropylmalate/(R)-2-methylmalate dehydratase small subunit: leuD (KI385_31550). Then: (2R,3S)-3-Isopropylmalate <=> 2-Isopropylmaleate + H2O (R04001, EC 4.2.1.33). Catalysed by 3-isopropylmalate/(R)-2-methylmalate dehydratase large subunit: leuC; 3-isopropylmalate/(R)-2-methylmalate dehydratase small subunit: leuD.
3. (2R,3S)-3-Isopropylmalate <=> 4-Methyl-2-oxopentanoate. (2R,3S)-3-Isopropylmalate + NAD+ <=> (2S)-2-Isopropyl-3-oxosuccinate + NADH + H+ (R04426, EC 1.1.1.85). Catalysed by 3-isopropylmalate dehydrogenase: KI385_31365. Then: 4-Methyl-2-oxopentanoate + CO2 <=> (2S)-2-Isopropyl-3-oxosuccinate (R01652). Non-enzymatic.

[Lipoic acid biosynthesis, plants and bacteria, octanoyl-ACP => dihydrolipoyl-E2/H (module M00881, complete in this genome)]
1. Octanoyl-[acp] <=> [Lipoyl-carrier protein E2]-N6-octanoyl-L-lysine. Octanoyl-[acp] + Lipoyl-carrier protein E2 <=> [Lipoyl-carrier protein E2]-N6-octanoyl-L-lysine + Acyl-carrier protein (R12427, EC 2.3.1.181). Catalysed by lipoyl(octanoyl) transferase: lipB (KI385_13560).
2. [Lipoyl-carrier protein E2]-N6-octanoyl-L-lysine <=> Enzyme N6-(dihydrolipoyl)lysine. [Lipoyl-carrier protein E2]-N6-octanoyl-L-lysine + [Fe-S] cluster scaffold protein carrying a [4Fe-4S]2+ cluster + 2 S-Adenosyl-L-methionine + 2 Reduced [2Fe-2S] ferredoxin + 8 H+ <=> Enzyme N6-(dihydrolipoyl)lysine + [Fe-S] cluster scaffold protein + 2 Hydrogen sulfide + 4 Fe2+ + 2 L-Methionine + 2 5'-Deoxyadenosine + 2 Oxidized [2Fe-2S] ferredoxin (R12423, EC 2.8.1.8). Catalysed by lipoyl synthase: lipA (KI385_13565).
3. From the substrate of step 1: Octanoyl-[acp] <=> [Glycine cleavage system H]-N6-octanoyl-L-lysine. Octanoyl-[acp] + Glycine cleavage system H <=> [Glycine cleavage system H]-N6-octanoyl-L-lysine + Acyl-carrier protein (R12428, EC 2.3.1.181). Catalysed by lipoyl(octanoyl) transferase: lipB.
4. [Glycine cleavage system H]-N6-octanoyl-L-lysine <=> Dihydrolipoylprotein. [Glycine cleavage system H]-N6-octanoyl-L-lysine + [Fe-S] cluster scaffold protein carrying a [4Fe-4S]2+ cluster + 2 S-Adenosyl-L-methionine + 2 Reduced [2Fe-2S] ferredoxin + 8 H+ <=> Dihydrolipoylprotein + [Fe-S] cluster scaffold protein + 2 Hydrogen sulfide + 4 Fe2+ + 2 L-Methionine + 2 5'-Deoxyadenosine + 2 Oxidized [2Fe-2S] ferredoxin (R12424, EC 2.8.1.8). Catalysed by lipoyl synthase: lipA.

[Proline metabolism (module M00972, complete in this genome)]
1. L-Ornithine <=> L-Glutamate 5-semialdehyde. L-Ornithine + 2-Oxoglutarate <=> L-Glutamate 5-semialdehyde + L-Glutamate (R00667, EC 2.6.1.13). Catalysed by ornithine--oxo-acid transaminase: rocD (KI385_24525), rocD (KI385_28100), KI385_36780.
2. L-Glutamate 5-semialdehyde <=> (S)-1-Pyrroline-5-carboxylate. L-Glutamate 5-semialdehyde <=> (S)-1-Pyrroline-5-carboxylate + H2O (R03314). Non-enzymatic.
3. (S)-1-Pyrroline-5-carboxylate <=> L-Proline. L-Proline + NAD+ <=> (S)-1-Pyrroline-5-carboxylate + NADH + H+ (R01248, EC 1.5.1.2). Catalysed by pyrroline-5-carboxylate reductase: proC (KI385_26195). Alternatively: L-Proline + NADP+ <=> (S)-1-Pyrroline-5-carboxylate + NADPH + H+ (R01251, EC 1.5.1.2). Catalysed by pyrroline-5-carboxylate reductase: proC.
4. L-Proline <=> (S)-1-Pyrroline-5-carboxylate. L-Proline + Quinone <=> (S)-1-Pyrroline-5-carboxylate + Hydroquinone (R01253, EC 1.5.5.2). Catalysed by proline dehydrogenase: KI385_31350.

[Guanine ribonucleotide degradation, GMP => Urate (module M00959, complete in this genome)]
1. GMP <=> Guanosine. GMP + H2O <=> Guanosine + Orthophosphate (R01227, EC 3.1.3.5). Catalysed by 5'-nucleotidase: KI385_09925, KI385_26645; 5'-nucleotidase: KI385_17510.
2. Guanosine <=> Guanine. Guanosine + Orthophosphate <=> Guanine + alpha-D-Ribose 1-phosphate (R02147, EC 2.4.2.1). Catalysed by purine-nucleoside phosphorylase: KI385_28460; purine-nucleoside/S-methyl-5'-thioadenosine phosphorylase / adenosine deaminase: pgeF.
3. Guanine <=> Xanthine. Guanine + H2O <=> Xanthine + Ammonia (R01676, EC 3.5.4.3). Catalysed by guanine deaminase: KI385_08315.
4. Xanthine <=> Urate. Reaction R02103 (KI385_34720, KI385_38165, KI385_34715, KI385_38160, KI385_34710, KI385_38155), as in step 1 of module M00546.

[Serine biosynthesis, glycerate-3P => serine (module M00020, complete in this genome)]
1. 3-Phospho-D-glycerate <=> 3-Phosphonooxypyruvate. 3-Phospho-D-glycerate + NAD+ <=> 3-Phosphonooxypyruvate + NADH + H+ (R01513, EC 1.1.1.95). Catalysed by D-3-phosphoglycerate dehydrogenase / 2-oxoglutarate reductase: serA (KI385_31325), KI385_37530, KI385_38815.
2. 3-Phosphonooxypyruvate <=> O-Phospho-L-serine. O-Phospho-L-serine + 2-Oxoglutarate <=> 3-Phosphonooxypyruvate + L-Glutamate (R04173, EC 2.6.1.52). Catalysed by phosphoserine aminotransferase: serC (KI385_27355).
3. O-Phospho-L-serine <=> L-Serine. O-Phospho-L-serine + H2O <=> L-Serine + Orthophosphate (R00582, EC 3.1.3.3). Catalysed by phosphoserine phosphatase: serB (KI385_11640), KI385_23500.

[C10-C20 isoprenoid biosynthesis, bacteria (module M00364, complete in this genome)]
1. Dimethylallyl diphosphate + Isopentenyl diphosphate <=> Geranyl diphosphate. Dimethylallyl diphosphate + Isopentenyl diphosphate <=> Diphosphate + Geranyl diphosphate (R01658, EC 2.5.1.1). Catalysed by geranylgeranyl diphosphate synthase, type I: KI385_06750, KI385_36755.
2. Geranyl diphosphate + Isopentenyl diphosphate <=> trans,trans-Farnesyl diphosphate. Geranyl diphosphate + Isopentenyl diphosphate <=> Diphosphate + trans,trans-Farnesyl diphosphate (R02003, EC 2.5.1.10). Catalysed by geranylgeranyl diphosphate synthase, type I: KI385_06750, KI385_36755.
3. trans,trans-Farnesyl diphosphate + Isopentenyl diphosphate <=> Geranylgeranyl diphosphate. trans,trans-Farnesyl diphosphate + Isopentenyl diphosphate <=> Diphosphate + Geranylgeranyl diphosphate (R02061, EC 2.5.1.29). Catalysed by geranylgeranyl diphosphate synthase, type I: KI385_06750, KI385_36755.

[Proline biosynthesis, glutamate => proline (module M00015, complete in this genome)]
1. L-Glutamate <=> L-Glutamyl 5-phosphate. ATP + L-Glutamate <=> ADP + L-Glutamyl 5-phosphate (R00239, EC 2.7.2.11). Catalysed by glutamate 5-kinase: proB (KI385_16300).
2. L-Glutamyl 5-phosphate <=> L-Glutamate 5-semialdehyde. L-Glutamate 5-semialdehyde + Orthophosphate + NADP+ <=> L-Glutamyl 5-phosphate + NADPH + H+ (R03313, EC 1.2.1.41). Catalysed by glutamate-5-semialdehyde dehydrogenase: KI385_16290.
3. L-Glutamate 5-semialdehyde <=> (S)-1-Pyrroline-5-carboxylate. L-Glutamate 5-semialdehyde <=> (S)-1-Pyrroline-5-carboxylate + H2O (R03314). Non-enzymatic.
4. (S)-1-Pyrroline-5-carboxylate <=> L-Proline. Reaction R01251 (proC), as in step 3 of module M00972.

[Propanoyl-CoA metabolism, propanoyl-CoA => succinyl-CoA (module M00741, complete in this genome)]
1. Propanoyl-CoA <=> (S)-Methylmalonyl-CoA. ATP + Propanoyl-CoA + HCO3- <=> ADP + Orthophosphate + (S)-Methylmalonyl-CoA (R01859, EC 6.4.1.3). Catalysed by acetyl-CoA/propionyl-CoA/long-chain acyl-CoA carboxylase, biotin carboxylase, biotin carboxyl carrier protein: KI385_28490; propionyl-CoA/long-chain acyl-CoA carboxylase carboxyl transferase subunit: KI385_28540; acyl-CoA carboxylase epsilon subunit: KI385_28535.
2. (S)-Methylmalonyl-CoA <=> (R)-Methylmalonyl-CoA. (R)-Methylmalonyl-CoA <=> (S)-Methylmalonyl-CoA (R02765, EC 5.1.99.1). Catalysed by methylmalonyl-CoA/ethylmalonyl-CoA epimerase: mce (KI385_30615).
3. (R)-Methylmalonyl-CoA <=> Succinyl-CoA (R00833, EC 5.4.99.2). Catalysed by methylmalonyl-CoA mutase: scpA (KI385_36365), mutA (KI385_36370); methylmalonyl-CoA mutase, N-terminal domain: KI385_28250.

[Pyruvate oxidation, pyruvate => acetyl-CoA (module M00307, complete in this genome)]
1. Pyruvate + Thiamin diphosphate => 2-(alpha-Hydroxyethyl)thiamine diphosphate. Pyruvate + Thiamin diphosphate <=> 2-(alpha-Hydroxyethyl)thiamine diphosphate + CO2 (R00014, EC 1.2.4.1, 2.2.1.6). Catalysed by pyruvate dehydrogenase E1 component: aceE (KI385_13520), aceE (KI385_15075); acetolactate synthase I/II/III large subunit: KI385_01255, KI385_01260, KI385_08905, KI385_11020, KI385_17135, KI385_22530, KI385_31310; acetolactate synthase I/III small subunit: ilvN.
2. 2-(alpha-Hydroxyethyl)thiamine diphosphate + Enzyme N6-(lipoyl)lysine <=> [Dihydrolipoyllysine-residue acetyltransferase] S-acetyldihydrolipoyllysine + Thiamin diphosphate (R03270, EC 1.2.4.1). Catalysed by pyruvate dehydrogenase E1 component: aceE.
3. [Dihydrolipoyllysine-residue acetyltransferase] S-acetyldihydrolipoyllysine => Acetyl-CoA + Enzyme N6-(dihydrolipoyl)lysine. Acetyl-CoA + Enzyme N6-(dihydrolipoyl)lysine <=> CoA + [Dihydrolipoyllysine-residue acetyltransferase] S-acetyldihydrolipoyllysine (R02569, EC 2.3.1.12). Catalysed by pyruvate dehydrogenase E2 component (dihydrolipoyllysine-residue acetyltransferase): sucB (KI385_13510).
- Alternative to steps 1-3: Pyruvate <=> Acetyl-CoA. Pyruvate + CoA + NAD+ <=> Acetyl-CoA + CO2 + NADH + H+ (R00209, EC 1.2.1.104). Catalysed by pyruvate dehydrogenase E1 component: aceE; dihydrolipoyl dehydrogenase: lpdA; pyruvate dehydrogenase E2 component (dihydrolipoyllysine-residue acetyltransferase): sucB. Alternatively: 2 Reduced ferredoxin + Acetyl-CoA + CO2 + 2 H+ <=> 2 Oxidized ferredoxin + Pyruvate + CoA (R01196, EC 1.2.7.11). Catalysed by 2-oxoglutarate/2-oxoacid ferredoxin oxidoreductase subunit alpha: KI385_20775; 2-oxoglutarate/2-oxoacid ferredoxin oxidoreductase subunit beta: KI385_20780.
4. Enzyme N6-(dihydrolipoyl)lysine <=> Enzyme N6-(lipoyl)lysine. Reaction R07618 (lpdA), as in step 6 of module M00009.

[Phosphatidylcholine (PC) biosynthesis, PE => PC (module M00091, complete in this genome)]
1. Phosphatidylethanolamine <=> Phosphatidyl-N-methylethanolamine. S-Adenosyl-L-methionine + Phosphatidylethanolamine <=> S-Adenosyl-L-homocysteine + Phosphatidyl-N-methylethanolamine (R02056, EC 2.1.1.17). Catalysed by phosphatidylethanolamine/phosphatidyl-N-methylethanolamine N-methyltransferase: KI385_10715.
2. Phosphatidyl-N-methylethanolamine <=> Phosphatidyl-N-dimethylethanolamine. S-Adenosyl-L-methionine + Phosphatidyl-N-methylethanolamine <=> S-Adenosyl-L-homocysteine + Phosphatidyl-N-dimethylethanolamine (R03424, EC 2.1.1.71). Catalysed by phosphatidylethanolamine/phosphatidyl-N-methylethanolamine N-methyltransferase: KI385_10715.
3. Phosphatidyl-N-dimethylethanolamine <=> Phosphatidylcholine. S-Adenosyl-L-methionine + Phosphatidyl-N-dimethylethanolamine <=> S-Adenosyl-L-homocysteine + Phosphatidylcholine (R01320, EC 2.1.1.71). Catalysed by phosphatidylethanolamine/phosphatidyl-N-methylethanolamine N-methyltransferase: KI385_10715.

[Phosphatidylethanolamine (PE) biosynthesis, PA => PS => PE (module M00093, complete in this genome)]
1. Phosphatidate <=> CDP-diacylglycerol. CTP + Phosphatidate <=> Diphosphate + CDP-diacylglycerol (R01799, EC 2.7.7.41). Catalysed by phosphatidate cytidylyltransferase: KI385_31910.
2. CDP-diacylglycerol <=> Phosphatidylserine. CDP-diacylglycerol + L-Serine <=> CMP + Phosphatidylserine (R01800, EC 2.7.8.8). Catalysed by CDP-diacylglycerol---serine O-phosphatidyltransferase: pssA (KI385_35800).
3. Phosphatidylserine <=> Phosphatidylethanolamine. Phosphatidylserine <=> Phosphatidylethanolamine + CO2 (R02055, EC 4.1.1.65). Catalysed by phosphatidylserine decarboxylase: KI385_35805.

[GDP-Man biosynthesis, Fru-6P => GDP-Man (module M01000, complete in this genome)]
1. D-Fructose 6-phosphate <=> D-Mannose 6-phosphate. D-Mannose 6-phosphate <=> D-Fructose 6-phosphate (R00772, EC 5.3.1.8). Catalysed by mannose-6-phosphate isomerase: manA (KI385_18410).
2. D-Mannose 6-phosphate <=> D-Mannose 1-phosphate (R01818, EC 5.4.2.8). Catalysed by phosphomannomutase: KI385_18425, KI385_28455; mannose-1-phosphate guanylyltransferase / phosphomannomutase: KI385_07325.
3. D-Mannose 1-phosphate <=> GDP-mannose. GTP + D-Mannose 1-phosphate <=> Diphosphate + GDP-mannose (R00885, EC 2.7.7.13). Catalysed by mannose-1-phosphate guanylyltransferase: KI385_18475; mannose-1-phosphate guanylyltransferase / phosphomannomutase: KI385_07325.

[GABA biosynthesis, eukaryotes, putrescine => GABA (module M00135, complete in this genome)]
1. Putrescine <=> N-Acetylputrescine. Reaction R01156. No gene is listed for this step.
2. N-Acetylputrescine <=> N4-Acetylaminobutanal. N-Acetylputrescine + H2O + Oxygen <=> N4-Acetylaminobutanal + Ammonia + Hydrogen peroxide (R04025, EC 1.4.3.4). Catalysed by monoamine oxidase: KI385_03665, KI385_38590, KI385_38600.
3. N4-Acetylaminobutanal <=> 4-Acetamidobutanoate. N4-Acetylaminobutanal + NAD+ + H2O <=> 4-Acetamidobutanoate + NADH + H+ (R05050, EC 1.2.1.3). Catalysed by aldehyde dehydrogenase (NAD+): KI385_10860, KI385_14685, KI385_25615, KI385_28440, KI385_35985.
4. 4-Acetamidobutanoate <=> 4-Aminobutanoate. Reaction R01987. No gene is listed for this step.

[Phosphate acetyltransferase-acetate kinase pathway, acetyl-CoA => acetate (module M00579, complete in this genome)]
1. Acetyl-CoA <=> Acetyl phosphate. Acetyl-CoA + Orthophosphate <=> CoA + Acetyl phosphate (R00230, EC 2.3.1.8). Catalysed by phosphate acetyltransferase: pta (KI385_30755).
2. Acetyl phosphate <=> Acetate. ATP + Acetate <=> ADP + Acetyl phosphate (R00315, EC 2.7.2.1). Catalysed by acetate kinase: KI385_30750.

[Reductive citrate cycle (Arnon-Buchanan cycle) (module M00173, partly present)]
1. Acetyl-CoA <=> Pyruvate. Reaction R01196 (KI385_20775, KI385_20780), as in the alternative to steps 1-3 of module M00307.
2. Pyruvate <=> Phosphoenolpyruvate. ATP + Pyruvate + Orthophosphate <=> AMP + Phosphoenolpyruvate + Diphosphate (R00206, EC 2.7.9.1). Catalysed by pyruvate, orthophosphate dikinase: ppdK (KI385_15790).
3. Phosphoenolpyruvate <=> Oxaloacetate. Orthophosphate + Oxaloacetate <=> H2O + Phosphoenolpyruvate + CO2 (R00345, EC 4.1.1.31). Catalysed by phosphoenolpyruvate carboxylase: ppc (KI385_19010).
4. Oxaloacetate <=> (S)-Malate. Reaction R00342 (KI385_27935), as in step 10 of module M00009.
5. (S)-Malate <=> Fumarate. Reaction R01082 (KI385_29095, KI385_29045), as in step 9 of module M00009.
6. Fumarate <=> Succinate. Reaction R02164 (KI385_12830, sdhA, KI385_29220, KI385_12835, KI385_28205, KI385_29215, KI385_12825, sdhC, KI385_28215), as in step 8 of module M00009.
7. Succinate <=> Succinyl-CoA. Reaction R00405 (sucD, sucC), as in step 7 of module M00009.
8. Succinyl-CoA <=> 2-Oxoglutarate. Reaction R01197 (KI385_20775, KI385_20780), as in the alternative to steps 4-5 of module M00009.
9. 2-Oxoglutarate <=> Isocitrate. Reaction R00267 (KI385_08885), as in step 3 of module M00009.
